Solarfood_original (AzizBenA/iABA974_SoF1_GEM): Transport
Organism: an organism or community that the file does not name
52 reactions and 12 genes.
The model file names no subsystems; reactions are grouped by the subsystem or pathway that their identifiers have in BiGG, VMH, KEGG or MetaCyc, so a group may be only a fragment of its pathway.

- 3 UMP [extracellular space] + H+ [extracellular space] → 3 UMP [cytosol] + H+ [cytosol]. 3  UMP transport in via proton symport, no gene assigned.
- Trans 4 Hydroxy L proline [extracellular space] ⇌ Trans 4 Hydroxy L proline [cytosol]. Trans-4-Hydroxy-L-proline transport (transport mechanism unknown - evidence from biolog data), no gene assigned.
- 5-Dehydro-D-gluconate [extracellular space] ⇌ 5-Dehydro-D-gluconate [cytosol]. 5-Dehydro-D-gluconate transport (transport mechanism unknown - evidence from biolog data), no gene assigned.
- L-Alanine [extracellular space] + ATP [cytosol] + H2O [cytosol] → ADP [cytosol] + L-Alanine [cytosol] + H+ [cytosol] + Phosphate [cytosol]. L-alanine transport via ABC system, encoded by AAFOLC_13000.
- L-Aspartate [extracellular space] + ATP [cytosol] + H2O [cytosol] → ADP [cytosol] + L-Aspartate [cytosol] + H+ [cytosol] + Phosphate [cytosol]. L-aspartate transport via ABC system (EC 3.6.3.21), encoded by AAFOLC_13000.
- ATP [cytosol] + Cadmium [cytosol] + H2O [cytosol] → ADP [cytosol] + Cadmium [extracellular space] + H+ [cytosol] + Phosphate [cytosol]. Cadmium transport out via ABC system (EC 3.6.3.3, 3.6.3.46), encoded by AAFOLC_01195.
- ATP [cytosol] + Choline sulfate [extracellular space] + H2O [cytosol] → ADP [cytosol] + Choline sulfate [cytosol] + H+ [cytosol] + Phosphate [cytosol]. Choline sulfate transport in via ABC system, no gene assigned.
- Co2+ [cytosol] ⇌ Co2+ [extracellular space]. Cobalt (Co+2) transport via diffusion (extracellular to cytoplasm), no gene assigned.
- ATP [cytosol] + L-Cysteine [extracellular space] + H2O [cytosol] → ADP [cytosol] + L-Cysteine [cytosol] + H+ [cytosol] + Phosphate [cytosol]. L-cysteine transport via ABC system (EC 3.6.3.21), encoded by AAFOLC_13000.
- Chloride [extracellular space] ⇌ Chloride [cytosol]. Major Facilitator(MFS) TCDB:2.A.1.14.6, no gene assigned.
- Dextrin [extracellular space] + H+ [extracellular space] → Dextrin [cytosol] + H+ [cytosol]. Dextrin transport in via proton symport, no gene assigned.
- 5'-deoxyribose [cytosol] → 5'-deoxyribose [extracellular space]. 5-Deoxy-D-ribose transport by diffusion, no gene assigned.
- ATP [cytosol] + Iron (Fe3+) [extracellular space] + H2O [cytosol] → ADP [cytosol] + Iron (Fe3+) [cytosol] + H+ [cytosol] + Phosphate [cytosol]. Iron (III) transport via ABC system (EC 3.6.3.30), encoded by AAFOLC_15655.
- Folate [extracellular space] + H+ [extracellular space] → Folate [cytosol] + H+ [cytosol]. Folate transport via proton simport, no gene assigned.
- ATP [cytosol] + L-Glutamine [extracellular space] + H2O [cytosol] → ADP [cytosol] + L-Glutamine [cytosol] + H+ [cytosol] + Phosphate [cytosol]. L-glutamine transport via ABC system (EC 3.6.3.21), encoded by AAFOLC_13000.
- ATP [cytosol] + L-Glutamate [extracellular space] + H2O [cytosol] → ADP [cytosol] + L-Glutamate [cytosol] + H+ [cytosol] + Phosphate [cytosol]. L-glutamate transport via ABC system (EC 3.6.3.21), encoded by AAFOLC_13000.
- ATP [cytosol] + Glycine betaine [extracellular space] + H2O [cytosol] → ADP [cytosol] + Glycine betaine [cytosol] + H+ [cytosol] + Phosphate [cytosol]. Glycine betaine transport via ABC system, encoded by AAFOLC_16870.
- ATP [cytosol] + Glycerol 3-phosphate [extracellular space] + H2O [cytosol] → ADP [cytosol] + Glycerol 3-phosphate [cytosol] + H+ [cytosol] + Phosphate [cytosol]. Sn-Glycerol 3-phosphate transport via ABC system (EC 3.6.3.20), encoded by AAFOLC_20350.
- Hydrogen sulfide [cytosol] ⇌ Hydrogen sulfide [extracellular space]. H2s transport (diffusion), spontaneous (no gene).
- ATP [cytosol] + H2O [cytosol] + Protoheme [extracellular space] → ADP [cytosol] + H+ [cytosol] + Protoheme [cytosol] + Phosphate [cytosol]. Heme transport via ABC system (EC 3.6.3.41), encoded by AAFOLC_02230.
- ATP [cytosol] + H2O [cytosol] + Hexanesulfonate [extracellular space] → ADP [cytosol] + H+ [cytosol] + Hexanesulfonate [cytosol] + Phosphate [cytosol]. Hexanesulfonate transport via ABC system, no gene assigned.
- ATP [cytosol] + H2O [cytosol] + L-Histidine [extracellular space] → ADP [cytosol] + H+ [cytosol] + L-Histidine [cytosol] + Phosphate [cytosol]. L-histidine transport via ABC system (EC 3.6.3.21), encoded by AAFOLC_13000.
- ATP [cytosol] + H2O [cytosol] + L-Isoleucine [extracellular space] → ADP [cytosol] + H+ [cytosol] + L-Isoleucine [cytosol] + Phosphate [cytosol]. L-isoleucine transport via ABC system, encoded by AAFOLC_13000.
- Myo-Inositol [extracellular space] ⇌ Myo-Inositol [cytosol]. Myo-Inositol transport (transport mechanism unknown - evidence from biolog data), no gene assigned.
- ATP [cytosol] + H2O [cytosol] + Potassium [extracellular space] → ADP [cytosol] + H+ [cytosol] + Potassium [cytosol] + Phosphate [cytosol]. Potassium ABC transporter (EC 3.6.3.10, 3.6.3.12), encoded by AAFOLC_19090.
- ATP [cytosol] + H2O [cytosol] + L-Leucine [extracellular space] → ADP [cytosol] + H+ [cytosol] + L-Leucine [cytosol] + Phosphate [cytosol]. L-leucine transport via ABC system, encoded by AAFOLC_13000.
- ATP [cytosol] + H2O [cytosol] + Maltose [extracellular space] → ADP [cytosol] + H+ [cytosol] + Maltose [cytosol] + Phosphate [cytosol]. Maltose transport via ABC system (EC 3.6.3.19), encoded by AAFOLC_00285.
- H+ [extracellular space] + D-Mannose 1-phosphate [extracellular space] ⇌ H+ [cytosol] + D-Mannose 1-phosphate [cytosol]. MAN1P transport inout via proton symport, no gene assigned.
- ATP [cytosol] + H2O [cytosol] + L-Methionine [extracellular space] → ADP [cytosol] + H+ [cytosol] + L-Methionine [cytosol] + Phosphate [cytosol]. L-methionine transport via ABC system, encoded by AAFOLC_13000.
- ATP [cytosol] + H2O [cytosol] + Molybdate [extracellular space] → ADP [cytosol] + H+ [cytosol] + Molybdate [cytosol] + Phosphate [cytosol]. Molybdate transport via ABC system (EC 3.6.3.29), encoded by AAFOLC_02230 or AAFOLC_08785.
- H+ [periplasm] + Octadecenoate (n-C18:1) [periplasm] → H+ [cytosol] + Octadecenoate (n-C18:1) [cytosol]. Octadecenoate transport via proton symport, no gene assigned.
- Propanoyl phosphate [extracellular space] ⇌ Propanoyl phosphate [cytosol]. Propanoyl phosphate transport (transport mechanism unknown - evidence from biolog data), no gene assigned.
- ATP [cytosol] + H2O [cytosol] + L-Proline [extracellular space] → ADP [cytosol] + H+ [cytosol] + Phosphate [cytosol] + L-Proline [cytosol]. L-proline transport via ABC system, encoded by AAFOLC_13000.
- H+ [extracellular space] + D-O-Phosphoserine [extracellular space] ⇌ H+ [cytosol] + D-O-Phosphoserine [cytosol]. D O Phosphoserine transport inout via proton symport, no gene assigned.
- ATP [cytosol] + H2O [cytosol] + Putrescine [extracellular space] → ADP [cytosol] + H+ [cytosol] + Phosphate [cytosol] + Putrescine [cytosol]. Putrescine transport via ABC system (EC 3.6.3.31), encoded by AAFOLC_07340.
- Salicylate [extracellular space] ⇌ Salicylate [cytosol]. SALCt, no gene assigned.
- ATP [cytosol] + H2O [cytosol] + Spermidine [extracellular space] → ADP [cytosol] + H+ [cytosol] + Phosphate [cytosol] + Spermidine [cytosol]. Spermidine transport via ABC system (EC 3.6.3.31), encoded by AAFOLC_07340.
- ATP [cytosol] + H2O [cytosol] + Sulfate [extracellular space] → ADP [cytosol] + H+ [cytosol] + Phosphate [cytosol] + Sulfate [cytosol]. Sulfate transport via ABC system (EC 3.6.3.25), encoded by AAFOLC_08785.
- Sulfur [extracellular space] ⇌ Sulfur [cytosol]. Sulfur diffusion, spontaneous (no gene).
- D-tartrate [extracellular space] ⇌ D-tartrate [cytosol]. D-tartrate transport (transport mechanism unknown - evidence from biolog data), no gene assigned.
- ATP [cytosol] + H2O [cytosol] + Taurine [extracellular space] → ADP [cytosol] + H+ [cytosol] + Phosphate [cytosol] + Taurine [cytosol]. Taurine transport via ABC system (EC 3.6.3.36), encoded by AAFOLC_01820.
- ATP [cytosol] + H2O [cytosol] + Thiosulfate [extracellular space] → ADP [cytosol] + H+ [cytosol] + Phosphate [cytosol] + Thiosulfate [cytosol]. Thiosulfate transport via ABC system (EC 3.6.3.25), encoded by AAFOLC_08785.
- H+ [extracellular space] + Urate [extracellular space] → H+ [cytosol] + Urate [cytosol]. Urate permease, no gene assigned.
- H+ [extracellular space] + Urea [extracellular space] → H+ [cytosol] + Urea [cytosol]. Urea transport via facilitate diffusion, no gene assigned.
- ATP [cytosol] + H2O [cytosol] + L-Valine [extracellular space] → ADP [cytosol] + H+ [cytosol] + Phosphate [cytosol] + L-Valine [cytosol]. L-valine transport via ABC system, encoded by AAFOLC_13000.
- D-Gluconate [extracellular space] + H+ [extracellular space] → D-Gluconate [cytosol] + H+ [cytosol]. D-gluconate transport via proton symport, reversible, no gene assigned.
- H+ [extracellular space] + Nitrate [extracellular space] → H+ [cytosol] + Nitrate [cytosol]. Nitrate transport in via proton symport, no gene assigned.
- H+ [extracellular space] + Nitrite [cytosol] → H+ [cytosol] + Nitrite [extracellular space]. Nitrite transport out via proton antiport, no gene assigned.
- Citrate [extracellular space] + H+ [extracellular space] + Magnesium [extracellular space] → Citrate [cytosol] + H+ [cytosol] + Magnesium [cytosol]. Citrate transport in via Mg complex, no gene assigned.
- Magnesium [cytosol] ⇌ Magnesium [extracellular space]. Magnesium transport in/out via permease (no H+), no gene assigned.
- ATP [cytosol] + Copper [extracellular space] + H2O [cytosol] → ADP [cytosol] + Copper [cytosol] + H+ [cytosol] + Phosphate [cytosol]. Copper transport via ABC system (EC 3.6.3.4), encoded by AAFOLC_21230.
- ATP [cytosol] + Copper [cytosol] + H2O [cytosol] → ADP [cytosol] + Copper [extracellular space] + H+ [cytosol] + Phosphate [cytosol]. Copper export via ATPase (EC 3.6.3.4), encoded by AAFOLC_21230.